caujManual5a (davinsaviro/21soilGEMs): Fatty acid elongation
Organism: an organism or community that the file does not name
27 reactions and 16 genes.

- Acetyl-CoA + Butanoyl-CoA <=> CoA + 3-Oxohexanoyl-CoA in the cytoplasm. butanoyl-CoA:acetyl-CoA C-butanoyltransferase (EC 2.3.1.9, 2.3.1.16), encoded by Cau_ji_chr_0396 or Cau_ji_chr_1679 or Cau_ji_chr_3475 or Cau_ji_chr_0056 or Cau_ji_chr_0392. Included by getKEGGModelForOrganism (using HMMs)
- NAD+ + (S)-Hydroxyhexanoyl-CoA <=> NADH + H+ + 3-Oxohexanoyl-CoA in the cytoplasm. (S)-hydroxyhexanoyl-CoA:NAD+ oxidoreductase (EC 1.1.1.35, 1.1.1.211), encoded by Cau_ji_chr_0792 or Cau_ji_chr_4128 or Cau_ji_chr_3652. Included by getKEGGModelForOrganism (using HMMs)
- H2O + Palmitoyl-CoA <=> CoA + Hexadecanoic acid in the cytoplasm. palmitoyl-CoA hydrolase (EC 3.1.2.2, 3.1.2.22, 3.1.2.-), encoded by Cau_ji_chr_3248 or Cau_ji_chr_4461 or Cau_ji_chr_0185. Included by getKEGGModelForOrganism (using HMMs)
- NADP+ + Palmitoyl-CoA <=> NADPH + H+ + trans-Hexadec-2-enoyl-CoA in the cytoplasm. hexadecanoyl-CoA:NADP+ trans-2-oxidoreductase; (EC 1.3.1.8, 1.3.1.38), encoded by Cau_ji_pla_0048. Included by getKEGGModelForOrganism (using HMMs)
- (S)-3-Hydroxyhexadecanoyl-CoA <=> H2O + trans-Hexadec-2-enoyl-CoA in the cytoplasm. (S)-3-Hydroxyhexadecanoyl-CoA hydro-lyase (EC 4.2.1.17, 4.2.1.74), encoded by Cau_ji_chr_4128 or Cau_ji_chr_3652 or Cau_ji_chr_4637 or Cau_ji_chr_2663 or Cau_ji_chr_1069 or Cau_ji_chr_4634. Included by getKEGGModelForOrganism (using HMMs)
- (3S)-3-Hydroxyacyl-CoA <=> H2O + trans-2,3-Dehydroacyl-CoA in the cytoplasm. (3S)-3-hydroxyacyl-CoA hydro-lyase (EC 4.2.1.17, 4.2.1.74), encoded by Cau_ji_chr_4637 or Cau_ji_chr_4634. Included by getKEGGModelForOrganism (using HMMs)
- NADP+ + Octanoyl-CoA <=> NADPH + H+ + trans-Oct-2-enoyl-CoA in the cytoplasm. trans-Oct-2-enoyl-CoA reductase (EC 1.3.1.8, 1.3.1.38), encoded by Cau_ji_pla_0048. Included by getKEGGModelForOrganism (using HMMs)
- (S)-3-Hydroxyoctanoyl-CoA <=> H2O + trans-Oct-2-enoyl-CoA in the cytoplasm. (S)-Hydroxyoctanoyl-CoA hydro-lyase (EC 4.2.1.17, 4.2.1.74), encoded by Cau_ji_chr_4128 or Cau_ji_chr_3652 or Cau_ji_chr_4637 or Cau_ji_chr_2663 or Cau_ji_chr_1069 or Cau_ji_chr_4634. Included by getKEGGModelForOrganism (using HMMs)
- Acetyl-CoA + Octanoyl-CoA <=> CoA + 3-Oxodecanoyl-CoA in the cytoplasm. Octanoyl-CoA:acetyl-CoA C-acyltransferase (EC 2.3.1.16), encoded by Cau_ji_chr_0396 or Cau_ji_chr_1679 or Cau_ji_chr_0056 or Cau_ji_chr_0392. Included by getKEGGModelForOrganism (using HMMs)
- NAD+ + (S)-Hydroxydecanoyl-CoA <=> NADH + H+ + 3-Oxodecanoyl-CoA in the cytoplasm. (S)-hydroxydecanoyl-CoA:NAD+ oxidoreductase (EC 1.1.1.35, 1.1.1.211), encoded by Cau_ji_chr_0792 or Cau_ji_chr_3652. Included by getKEGGModelForOrganism (using HMMs)
- NADP+ + Lauroyl-CoA <=> NADPH + H+ + 2-trans-Dodecenoyl-CoA in the cytoplasm. trans-Dodec-2-enoyl-CoA reductase (EC 1.3.1.8, 1.3.1.38), encoded by Cau_ji_pla_0048. Included by getKEGGModelForOrganism (using HMMs)
- (S)-3-Hydroxydodecanoyl-CoA <=> H2O + 2-trans-Dodecenoyl-CoA in the cytoplasm. (S)-3-Hydroxydodecanoyl-CoA hydro-lyase (EC 4.2.1.17, 4.2.1.74), encoded by Cau_ji_chr_4128 or Cau_ji_chr_3652 or Cau_ji_chr_4637 or Cau_ji_chr_2663 or Cau_ji_chr_1069 or Cau_ji_chr_4634. Included by getKEGGModelForOrganism (using HMMs)
- Acetyl-CoA + Lauroyl-CoA <=> CoA + 3-Oxotetradecanoyl-CoA in the cytoplasm. Lauroyl-CoA:acetyl-CoA C-acyltransferase (EC 2.3.1.16), encoded by Cau_ji_chr_0396 or Cau_ji_chr_1679 or Cau_ji_chr_0056 or Cau_ji_chr_0392. Included by getKEGGModelForOrganism (using HMMs)
- NAD+ + (S)-3-Hydroxytetradecanoyl-CoA <=> NADH + 3-Oxotetradecanoyl-CoA in the cytoplasm. (S)-3-Hydroxytetradecanoyl-CoA:NAD+ oxidoreductase (EC 1.1.1.35, 1.1.1.211), encoded by Cau_ji_chr_0792 or Cau_ji_chr_4128 or Cau_ji_chr_3652. Included by getKEGGModelForOrganism (using HMMs)
- NADP+ + Tetradecanoyl-CoA <=> NADPH + H+ + trans-Tetradec-2-enoyl-CoA in the cytoplasm. trans-Tetradec-2-enoyl-CoA reductase (EC 1.3.1.8, 1.3.1.38), encoded by Cau_ji_pla_0048. Included by getKEGGModelForOrganism (using HMMs)
- (S)-3-Hydroxytetradecanoyl-CoA <=> H2O + trans-Tetradec-2-enoyl-CoA in the cytoplasm. (S)-3-Hydroxytetradecanoyl-CoA hydro-lyase (EC 4.2.1.17, 4.2.1.74), encoded by Cau_ji_chr_4128 or Cau_ji_chr_3652 or Cau_ji_chr_4637 or Cau_ji_chr_2663 or Cau_ji_chr_1069 or Cau_ji_chr_4634. Included by getKEGGModelForOrganism (using HMMs)
- Acetyl-CoA + Tetradecanoyl-CoA <=> CoA + 3-Oxopalmitoyl-CoA in the cytoplasm. myristoyl-CoA:acetylCoA C-myristoyltransferase (EC 2.3.1.16, 2.3.1.155), encoded by Cau_ji_chr_0396 or Cau_ji_chr_1679 or Cau_ji_chr_0056 or Cau_ji_chr_0392. Included by getKEGGModelForOrganism (using HMMs)
- NAD+ + (S)-3-Hydroxyhexadecanoyl-CoA <=> NADH + H+ + 3-Oxopalmitoyl-CoA in the cytoplasm. (S)-3-Hydroxyhexadecanoyl-CoA:NAD+ oxidoreductase (EC 1.1.1.35, 1.1.1.211), encoded by Cau_ji_chr_0792 or Cau_ji_chr_4128 or Cau_ji_chr_3652. Included by getKEGGModelForOrganism (using HMMs)
- NAD+ + (S)-3-Hydroxydodecanoyl-CoA <=> NADH + H+ + 3-Oxododecanoyl-CoA in the cytoplasm. (S)-3-hydroxydodecanoyl-CoA:NAD+ oxidoreductase (EC 1.1.1.35, 1.1.1.211), encoded by Cau_ji_chr_0792 or Cau_ji_chr_4128 or Cau_ji_chr_3652. Included by getKEGGModelForOrganism (using HMMs)
- Acetyl-CoA + Decanoyl-CoA <=> CoA + 3-Oxododecanoyl-CoA in the cytoplasm. Decanoyl-CoA:acetyl-CoA C-acyltransferase (EC 2.3.1.16), encoded by Cau_ji_chr_0396 or Cau_ji_chr_1679 or Cau_ji_chr_0056 or Cau_ji_chr_0392. Included by getKEGGModelForOrganism (using HMMs)
- (S)-Hydroxydecanoyl-CoA <=> H2O + trans-Dec-2-enoyl-CoA in the cytoplasm. (S)-Hydroxydecanoyl-CoA hydro-lyase (EC 4.2.1.17, 4.2.1.74), encoded by Cau_ji_chr_4128 or Cau_ji_chr_3652 or Cau_ji_chr_4637 or Cau_ji_chr_2663 or Cau_ji_chr_1069 or Cau_ji_chr_4634. Included by getKEGGModelForOrganism (using HMMs)
- NADP+ + Decanoyl-CoA <=> NADPH + H+ + trans-Dec-2-enoyl-CoA in the cytoplasm. trans-Dec-2-enoyl-CoA reductase (EC 1.3.1.8, 1.3.1.38), encoded by Cau_ji_pla_0048. Included by getKEGGModelForOrganism (using HMMs)
- NAD+ + (S)-3-Hydroxyoctanoyl-CoA <=> NADH + H+ + 3-Oxooctanoyl-CoA in the cytoplasm. (S)-hydroxyoctanoyl-CoA:NAD+ oxidoreductase (EC 1.1.1.35, 1.1.1.211), encoded by Cau_ji_chr_0792 or Cau_ji_chr_4128 or Cau_ji_chr_3652. Included by getKEGGModelForOrganism (using HMMs)
- Acetyl-CoA + Hexanoyl-CoA <=> CoA + 3-Oxooctanoyl-CoA in the cytoplasm. Hexanoyl-CoA:acetyl-CoA C-acyltransferase (EC 2.3.1.16), encoded by Cau_ji_chr_0396 or Cau_ji_chr_1679 or Cau_ji_chr_0056 or Cau_ji_chr_0392. Included by getKEGGModelForOrganism (using HMMs)
- (S)-Hydroxyhexanoyl-CoA <=> H2O + trans-Hex-2-enoyl-CoA in the cytoplasm. (S)-Hydroxyhexanoyl-CoA hydro-lyase (EC 4.2.1.17, 4.2.1.74), encoded by Cau_ji_chr_4128 or Cau_ji_chr_3652 or Cau_ji_chr_4637 or Cau_ji_chr_2663 or Cau_ji_chr_1069 or Cau_ji_chr_4634. Included by getKEGGModelForOrganism (using HMMs)
- NADPH + H+ + trans-Hex-2-enoyl-CoA <=> NADP+ + Hexanoyl-CoA in the cytoplasm. trans-Hex-2-enoyl-CoA reductase (EC 1.3.1.8, 1.3.1.38), encoded by Cau_ji_pla_0048. Included by getKEGGModelForOrganism (using HMMs)
- NADP+ + Acyl-CoA => NADPH + H+ + trans-2,3-Dehydroacyl-CoA in the cytoplasm. acyl-CoA:NADP+ trans-2-oxidoreductase (EC 1.3.1.38), encoded by Cau_ji_pla_0048. Included by getKEGGModelForOrganism (using HMMs)